Pathway: Biosynthesis of cofactors - Streptomyces alfalfae (part 2 of 2)
KEGG pathway ssia01240
Organism: Streptomyces alfalfae (Prokaryotes > Bacteria > Actinomycetota > Streptomyces)
Genes are placed on KEGG's reference pathway by orthology. The organism may not use every step.

## De novo pyrimidine biosynthesis, glutamine (+ PRPP) => UMP (module M00051, partly present)
6. Orotidine 5'-phosphate => UMP. Orotidine 5'-phosphate <=> UMP + CO2 (R00965, EC 4.1.1.23). Catalysed by orotidine-5'-phosphate decarboxylase: A7J05_29675.

## Thiamine biosynthesis, prokaryotes, AIR (+ DXP/glycine) => TMP/TPP (module M00895, partly present)
1. Sulfur-carrier protein => Adenylyl-[sulfur-carrier protein]. Reaction R07459. No gene is listed for this step.
2. Adenylyl-[sulfur-carrier protein] => Thiocarboxy-[sulfur-carrier protein]. Reaction R07461. No gene is listed for this step.
3. New starting compound: Glycine => Iminoglycine. Glycine + Oxygen <=> Iminoglycine + Hydrogen peroxide (R07463, EC 1.4.3.19). Catalysed by glycine oxidase: A7J05_26345.
4. 1-Deoxy-D-xylulose 5-phosphate + Iminoglycine + Thiocarboxy-[sulfur-carrier protein] => 2-[(2R,5Z)-2-Carboxy-4-methylthiazol-5(2H)-ylidene]ethyl phosphate. 1-Deoxy-D-xylulose 5-phosphate + Iminoglycine + Thiocarboxy-[sulfur-carrier protein] <=> 2-[(2R,5Z)-2-Carboxy-4-methylthiazol-5(2H)-ylidene]ethyl phosphate + Sulfur-carrier protein + 2 H2O (R10247, EC 2.8.1.10). Catalysed by thiazole synthase: A7J05_26335.
5. 2-[(2R,5Z)-2-Carboxy-4-methylthiazol-5(2H)-ylidene]ethyl phosphate => 2-(2-Carboxy-4-methylthiazol-5-yl)ethyl phosphate. Reaction R09977. No gene is listed for this step.
6. New starting compound: Aminoimidazole ribotide => 4-Amino-2-methyl-5-(phosphooxymethyl)pyrimidine. Aminoimidazole ribotide + S-Adenosyl-L-methionine <=> 4-Amino-2-methyl-5-(phosphooxymethyl)pyrimidine + 5'-Deoxyadenosine + L-Methionine + Formate + CO (R03472, EC 4.1.99.17). Catalysed by phosphomethylpyrimidine synthase: A7J05_18155.
7. 4-Amino-2-methyl-5-(phosphooxymethyl)pyrimidine => 4-Amino-5-hydroxymethyl-2-methylpyrimidine diphosphate. ATP + 4-Amino-2-methyl-5-(phosphooxymethyl)pyrimidine <=> ADP + 4-Amino-5-hydroxymethyl-2-methylpyrimidine diphosphate (R04509, EC 2.7.4.7). Catalysed by hydroxymethylpyrimidine/phosphomethylpyrimidine kinase: A7J05_10975.
8. 4-Amino-5-hydroxymethyl-2-methylpyrimidine diphosphate + 2-(2-Carboxy-4-methylthiazol-5-yl)ethyl phosphate => Thiamin monophosphate. 4-Amino-5-hydroxymethyl-2-methylpyrimidine diphosphate + 2-(2-Carboxy-4-methylthiazol-5-yl)ethyl phosphate <=> Thiamin monophosphate + Diphosphate + CO2 (R10712, EC 2.5.1.3). Catalysed by thiamine-phosphate pyrophosphorylase: A7J05_26360.
9. Thiamin monophosphate => Thiamin diphosphate. ATP + Thiamin monophosphate <=> ADP + Thiamin diphosphate (R00617, EC 2.7.4.16). Catalysed by thiamine-monophosphate kinase: A7J05_10980.

## NAD biosynthesis, tryptophan => quinolinate => NAD (module M00912, partly present)
1. L-Tryptophan => L-Formylkynurenine. L-Tryptophan + Oxygen <=> L-Formylkynurenine (R00678, EC 1.13.11.11). Catalysed by tryptophan 2,3-dioxygenase: A7J05_17210, A7J05_34390.
2. L-Formylkynurenine => L-Kynurenine. Reaction R01959. No gene is listed for this step.
3. L-Kynurenine => 3-Hydroxy-L-kynurenine. Reaction R01960. No gene is listed for this step.
4. 3-Hydroxy-L-kynurenine => 3-Hydroxyanthranilate. 3-Hydroxy-L-kynurenine + H2O <=> 3-Hydroxyanthranilate + L-Alanine (R02668, EC 3.7.1.3). Catalysed by kynureninase: A7J05_17205.
5. 3-Hydroxyanthranilate => 2-Amino-3-carboxymuconate semialdehyde. Reaction R02665. No gene is listed for this step.
6. 2-Amino-3-carboxymuconate semialdehyde => Quinolinate. Quinolinate + H2O <=> 2-Amino-3-carboxymuconate semialdehyde (R04293). Non-enzymatic.
7. Quinolinate => Nicotinate D-ribonucleotide. Reaction R03348 (A7J05_16180), as in step 3 of module M00115.
8. Nicotinate D-ribonucleotide => Deamino-NAD+. Reaction R03005 (A7J05_24145), as in step 4 of module M00115.
9. Deamino-NAD+ => NAD+. Reaction R00257 (A7J05_25695), as in step 5 of module M00115.

## Pantothenate biosynthesis, valine/L-aspartate => pantothenate (module M00119, partly present)
1. L-Valine <=> 3-Methyl-2-oxobutanoic acid. L-Valine + 2-Oxoglutarate <=> 3-Methyl-2-oxobutanoic acid + L-Glutamate (R01214, EC 2.6.1.42). Catalysed by branched-chain amino acid aminotransferase: A7J05_03120, A7J05_11205, A7J05_29365.
2. 3-Methyl-2-oxobutanoic acid => 2-Dehydropantoate. 5,10-Methylenetetrahydrofolate + 3-Methyl-2-oxobutanoic acid + H2O <=> Tetrahydrofolate + 2-Dehydropantoate (R01226, EC 2.1.2.11). Catalysed by 3-methyl-2-oxobutanoate hydroxymethyltransferase: A7J05_25670.
3. 2-Dehydropantoate => (R)-Pantoate. Reaction R02472. No gene is listed for this step.
4. New starting compound: L-Aspartate => beta-Alanine. L-Aspartate <=> beta-Alanine + CO2 (R00489, EC 4.1.1.11). Catalysed by aspartate 1-decarboxylase: A7J05_04375.
5. (R)-Pantoate + beta-Alanine => Pantothenate. ATP + (R)-Pantoate + beta-Alanine <=> AMP + Diphosphate + Pantothenate (R02473, EC 6.3.2.1). Catalysed by pantoate--beta-alanine ligase: A7J05_16190.

## Molybdenum cofactor biosynthesis, GTP => molybdenum cofactor (module M00880, partly present)
1. GTP => (8S)-3',8-Cyclo-7,8-dihydroguanosine 5'-triphosphate. GTP + S-Adenosyl-L-methionine + Reduced acceptor <=> (8S)-3',8-Cyclo-7,8-dihydroguanosine 5'-triphosphate + 5'-Deoxyadenosine + L-Methionine + Acceptor (R09394, EC 4.1.99.22). Catalysed by GTP 3',8-cyclase: A7J05_27820.
2. (8S)-3',8-Cyclo-7,8-dihydroguanosine 5'-triphosphate => Precursor Z. (8S)-3',8-Cyclo-7,8-dihydroguanosine 5'-triphosphate + H2O <=> Precursor Z + Diphosphate (R11372, EC 4.6.1.17). Catalysed by cyclic pyranopterin monophosphate synthase: A7J05_20745.
3. Precursor Z => Molybdopterin. Precursor Z + 2 Thiocarboxy-[sulfur-carrier protein] <=> Molybdopterin + 2 Sulfur-carrier protein (R09395, EC 2.8.1.12). Catalysed by molybdopterin synthase catalytic subunit: A7J05_12690.
4. Molybdopterin => Adenylated molybdopterin. Reaction R09726. No gene is listed for this step.
5. Adenylated molybdopterin => Molybdoenzyme molybdenum cofactor. Adenylated molybdopterin + Molybdate <=> Molybdoenzyme molybdenum cofactor + AMP + H2O (R09735, EC 2.10.1.1). Catalysed by molybdopterin molybdotransferase: A7J05_17660, A7J05_20740.

## C1-unit interconversion, prokaryotes (module M00140, partly present)
1. Tetrahydrofolate => 5,10-Methylenetetrahydrofolate. 5,10-Methylenetetrahydrofolate + Glycine + H2O <=> Tetrahydrofolate + L-Serine (R00945, EC 2.1.2.1). Catalysed by glycine hydroxymethyltransferase: A7J05_11480, A7J05_12020.
2. 5,10-Methylenetetrahydrofolate <=> 5,10-Methenyltetrahydrofolate. 5,10-Methylenetetrahydrofolate + NADP+ <=> 5,10-Methenyltetrahydrofolate + NADPH (R01220, EC 1.5.1.5). Catalysed by methylenetetrahydrofolate dehydrogenase (NADP+) / methenyltetrahydrofolate cyclohydrolase: A7J05_14510.
3. 5,10-Methenyltetrahydrofolate <=> 10-Formyltetrahydrofolate. 5,10-Methenyltetrahydrofolate + H2O <=> 10-Formyltetrahydrofolate + H+ (R01655, EC 3.5.4.9). Catalysed by methylenetetrahydrofolate dehydrogenase (NADP+) / methenyltetrahydrofolate cyclohydrolase: A7J05_14510.
4. 10-Formyltetrahydrofolate => Tetrahydrofolate. Reaction R00943. No gene is listed for this step.

## Further reactions
  Cobalt-sirohydrochlorin => Cobalt-factor III. Cobalt-sirohydrochlorin + S-Adenosyl-L-methionine <=> Cobalt-factor III + S-Adenosyl-L-homocysteine (R05808, EC 2.1.1.151). Catalysed by precorrin-2 C20-methyltransferase / precorrin-3B C17-methyltransferase: A7J05_09205.
  Cobalt-precorrin 4 => Cobalt-precorrin 5A. Cobalt-precorrin 4 + S-Adenosyl-L-methionine <=> Cobalt-precorrin 5A + S-Adenosyl-L-homocysteine (R05810, EC 2.1.1.271). Catalysed by precorrin-4/cobalt-precorrin-4 C11-methyltransferase: A7J05_09190.
  Cobalt-precorrin 5B => Cobalt-precorrin 6. Cobalt-precorrin 5B + S-Adenosyl-L-methionine <=> Cobalt-precorrin 6 + S-Adenosyl-L-homocysteine (R07773, EC 2.1.1.195). Catalysed by cobalt-precorrin-5B (C1)-methyltransferase: A7J05_09195.
  Cobalt-precorrin 6 => Cobalt-dihydro-precorrin 6. Cobalt-precorrin 6 + NADH + H+ <=> Cobalt-dihydro-precorrin 6 + NAD+ (R05812, EC 1.3.1.106). Catalysed by precorrin-6A/cobalt-precorrin-6A reductase: A7J05_09200.
  Cobalt-dihydro-precorrin 6 => Cobalt-precorrin 7. Cobalt-dihydro-precorrin 6 + S-Adenosyl-L-methionine <=> Cobalt-precorrin 7 + S-Adenosyl-L-homocysteine + CO2 (R07774, EC 2.1.1.196). Catalysed by precorrin-6B C5,15-methyltransferase / cobalt-precorrin-6B C5,C15-methyltransferase: A7J05_09185, A7J05_29295.
  Cobalt-precorrin 7 => Cobalt-precorrin 8. Cobalt-precorrin 7 + S-Adenosyl-L-methionine <=> Cobalt-precorrin 8 + S-Adenosyl-L-homocysteine (R07775, EC 2.1.1.289). Catalysed by precorrin-6B C5,15-methyltransferase / cobalt-precorrin-6B C5,C15-methyltransferase: A7J05_09185, A7J05_29295.
  Cobalt-precorrin 8 <=> Cobyrinate (R05814, EC 5.4.99.60). Catalysed by precorrin-8X/cobalt-precorrin-8 methylmutase: cobH.
  Cobyrinate => Cob(II)yrinate a,c diamide. Cobyrinate + 2 L-Glutamine + 2 ATP + 2 H2O <=> Cob(II)yrinate a,c diamide + 2 L-Glutamate + 2 ADP + 2 Orthophosphate (R05815, EC 6.3.5.11). Catalysed by cobyrinic acid a,c-diamide synthase: A7J05_27640.
  (1R,6R)-6-Hydroxy-2-succinylcyclohexa-2,4-diene-1-carboxylate => 2-Succinylbenzoate. 2-Succinylbenzoate + H2O <=> (1R,6R)-6-Hydroxy-2-succinylcyclohexa-2,4-diene-1-carboxylate (R04031, EC 4.2.1.113). Catalysed by o-succinylbenzoate synthase: A7J05_03845.
  Malonyl-[acp] methyl ester => 3-Ketoglutaryl-[acp] methyl ester. Malonyl-[acp] methyl ester + Malonyl-[acyl-carrier protein] <=> 3-Ketoglutaryl-[acp] methyl ester + CO2 + Acyl-carrier protein (R10115, EC 2.3.1.179). Catalysed by 3-oxoacyl-[acyl-carrier-protein] synthase II: A7J05_03570, A7J05_12120, A7J05_13385, A7J05_16475, A7J05_16480, A7J05_21390, A7J05_24955, A7J05_34510.
  3-Ketoglutaryl-[acp] methyl ester => 3-Hydroxyglutaryl-[acp] methyl ester. 3-Ketoglutaryl-[acp] methyl ester + NADPH + H+ <=> 3-Hydroxyglutaryl-[acp] methyl ester + NADP+ (R10116, EC 1.1.1.100). Catalysed by 3-oxoacyl-[acyl-carrier protein] reductase: A7J05_00385, A7J05_02500, A7J05_05500, A7J05_07660, A7J05_16470, A7J05_27740, A7J05_27855, A7J05_30290, A7J05_31915, A7J05_36350.
  Glutaryl-[acp] methyl ester => 3-Ketopimeloyl-[acp] methyl ester. Glutaryl-[acp] methyl ester + Malonyl-[acyl-carrier protein] <=> 3-Ketopimeloyl-[acp] methyl ester + CO2 + Acyl-carrier protein (R10119, EC 2.3.1.179). Catalysed by 3-oxoacyl-[acyl-carrier-protein] synthase II: A7J05_03570, A7J05_12120, A7J05_13385, A7J05_16475, A7J05_16480, A7J05_21390, A7J05_24955, A7J05_34510.
  3-Ketopimeloyl-[acp] methyl ester => 3-Hydroxypimeloyl-[acp] methyl ester. 3-Ketopimeloyl-[acp] methyl ester + NADPH + H+ <=> 3-Hydroxypimeloyl-[acp] methyl ester + NADP+ (R10120, EC 1.1.1.100). Catalysed by 3-oxoacyl-[acyl-carrier protein] reductase: A7J05_00385, A7J05_02500, A7J05_05500, A7J05_07660, A7J05_16470, A7J05_27740, A7J05_27855, A7J05_30290, A7J05_31915, A7J05_36350.
  Demethylmenaquinol => Menaquinol. Demethylmenaquinol + S-Adenosyl-L-methionine <=> Menaquinol + S-Adenosyl-L-homocysteine (R09736, EC 2.1.1.163). Catalysed by demethylmenaquinone methyltransferase / 2-methoxy-6-polyprenyl-1,4-benzoquinol methylase: A7J05_15490.
  4-Hydroxybenzoate + all-trans-Polyprenyl diphosphate => 4-Hydroxy-3-polyprenylbenzoate. all-trans-Polyprenyl diphosphate + 4-Hydroxybenzoate <=> 4-Hydroxy-3-polyprenylbenzoate + Diphosphate (R05000, EC 2.5.1.39). Catalysed by 4-hydroxybenzoate polyprenyltransferase: ubiA (A7J05_15765).
  4-Hydroxy-3-polyprenylbenzoate => 2-Polyprenylphenol. 2-Polyprenylphenol + CO2 <=> 4-Hydroxy-3-polyprenylbenzoate (R04985, EC 4.1.1.98). Catalysed by 4-hydroxy-3-polyprenylbenzoate decarboxylase: A7J05_15770; flavin prenyltransferase: A7J05_15760.
  2-Methoxy-6-all-trans-polyprenyl-1,4-benzoquinol => 5-Methoxy-2-methyl-3-(all-trans-polyprenyl)benzene-1,4-diol. S-Adenosyl-L-methionine + 2-Methoxy-6-all-trans-polyprenyl-1,4-benzoquinol <=> S-Adenosyl-L-homocysteine + 5-Methoxy-2-methyl-3-(all-trans-polyprenyl)benzene-1,4-diol (R09737, EC 2.1.1.201). Catalysed by demethylmenaquinone methyltransferase / 2-methoxy-6-polyprenyl-1,4-benzoquinol methylase: A7J05_15490.
  D-Fructose 6-phosphate => D-Mannose 6-phosphate. D-Mannose 6-phosphate <=> D-Fructose 6-phosphate (R00772, EC 5.3.1.8). Catalysed by mannose-6-phosphate isomerase: A7J05_21775.
  D-Mannose 1-phosphate => GDP-mannose. GTP + D-Mannose 1-phosphate <=> Diphosphate + GDP-mannose (R00885, EC 2.7.7.13). Catalysed by mannose-1-phosphate guanylyltransferase: A7J05_21710.
  7,8-Dihydroneopterin => 6-(Hydroxymethyl)-7,8-dihydropterin. 7,8-Dihydroneopterin <=> Glycolaldehyde + 6-(Hydroxymethyl)-7,8-dihydropterin (R03504, EC 4.1.2.25). Catalysed by 7,8-dihydroneopterin aldolase/epimerase/oxygenase: A7J05_16290.
  6-(Hydroxymethyl)-7,8-dihydropterin => Dihydropteroate. 6-(Hydroxymethyl)-7,8-dihydropterin + 4-Aminobenzoate <=> Dihydropteroate + H2O (R03066, EC 2.5.1.15). Catalysed by dihydropteroate synthase: A7J05_16280.
  6-Hydroxymethyl-7,8-dihydropterin diphosphate => Dihydropteroate. 6-Hydroxymethyl-7,8-dihydropterin diphosphate + 4-Aminobenzoate <=> Diphosphate + Dihydropteroate (R03067, EC 2.5.1.15). Catalysed by dihydropteroate synthase: A7J05_16280.
  Dihydropteroate => Dihydrofolate. ATP + Dihydropteroate + L-Glutamate <=> ADP + Orthophosphate + Dihydrofolate (R02237, EC 6.3.2.12, 6.3.2.17). Catalysed by dihydrofolate synthase / folylpolyglutamate synthase: A7J05_24015.
  D-Glucose 1-phosphate => UDP-glucose. UTP + D-Glucose 1-phosphate <=> Diphosphate + UDP-glucose (R00289, EC 2.7.7.9). Catalysed by UTP--glucose-1-phosphate uridylyltransferase: A7J05_04390, A7J05_20735.
  UDP-glucose => UDP-glucuronate. UDP-glucose + H2O + 2 NAD+ <=> UDP-glucuronate + 2 NADH + 2 H+ (R00286, EC 1.1.1.22). Catalysed by UDPglucose 6-dehydrogenase: A7J05_21645.
  2-Oxo-3-hydroxy-4-phosphobutanoate <=> O-Phospho-4-hydroxy-L-threonine. O-Phospho-4-hydroxy-L-threonine + 2-Oxoglutarate <=> 2-Oxo-3-hydroxy-4-phosphobutanoate + L-Glutamate (R05085, EC 2.6.1.52). Catalysed by phosphoserine aminotransferase: A7J05_19950.
  Pyridoxine phosphate => Pyridoxal phosphate. Pyridoxine phosphate + Oxygen <=> Hydrogen peroxide + Pyridoxal phosphate (R00278, EC 1.4.3.5). Catalysed by pyridoxamine 5'-phosphate oxidase: A7J05_20035, A7J05_20210.
  (2S)-Lactyl-2-diphospho-5'-guanosine + 7,8-Didemethyl-8-hydroxy-5-deazariboflavin => Coenzyme F420-0. 7,8-Didemethyl-8-hydroxy-5-deazariboflavin + (2S)-Lactyl-2-diphospho-5'-guanosine <=> Coenzyme F420-0 + GMP (R09398, EC 2.7.8.28). Catalysed by LPPG:FO 2-phospho-L-lactate transferase: A7J05_21725.
  D-Glyceraldehyde 3-phosphate => (5-Formylfuran-3-yl)methyl phosphate. (5-Formylfuran-3-yl)methyl phosphate + Orthophosphate + 2 H2O <=> 2 D-Glyceraldehyde 3-phosphate (R10935, EC 4.2.3.153). Catalysed by (5-formylfuran-3-yl)methyl phosphate synthase: A7J05_34195.
  (2R)-O-Phospho-3-sulfolactate => (2R)-3-Sulfolactate. (2R)-O-Phospho-3-sulfolactate + H2O <=> (2R)-3-Sulfolactate + Orthophosphate (R05789, EC 3.1.3.71). Catalysed by 2-phosphosulfolactate phosphatase: A7J05_27625.
  3-Aminopropanal => beta-Alanine. 3-Aminopropanal + NAD+ + H2O <=> beta-Alanine + NADH + H+ (R00904, EC 1.2.1.3). Catalysed by aldehyde dehydrogenase (NAD+): A7J05_14060, A7J05_16370, A7J05_25265, A7J05_28430, A7J05_31765.
  8-Amino-7-(carboxyamino)nonanoate => Dethiobiotin. 8-Amino-7-(carboxyamino)nonanoate + ATP <=> Dethiobiotin + ADP + Orthophosphate (R12934, EC 6.3.3.3). Catalysed by dethiobiotin synthetase: A7J05_32065.
  L-Glutamate => gamma-L-Glutamyl-L-cysteine. ATP + L-Glutamate + L-Cysteine <=> ADP + Orthophosphate + gamma-L-Glutamyl-L-cysteine (R00894, EC 6.3.2.2). Catalysed by glutamate---cysteine ligase: A7J05_03965.
  D-Ribose 5-phosphate + D-Glyceraldehyde 3-phosphate + L-Glutamine => Pyridoxal phosphate. D-Ribose 5-phosphate + D-Glyceraldehyde 3-phosphate + L-Glutamine <=> Pyridoxal phosphate + L-Glutamate + 3 H2O + Orthophosphate (R10089, EC 4.3.3.6). Catalysed by pyridoxal 5'-phosphate synthase pdxS subunit: A7J05_29475; pyridoxal 5'-phosphate synthase pdxT subunit: A7J05_29480.
  7,8-Dihydroneopterin 3'-triphosphate => 7,8-Dihydroneopterin. 7,8-Dihydroneopterin 3'-triphosphate + 3 H2O <=> 7,8-Dihydroneopterin + 3 Orthophosphate (R04620, EC 3.1.3.1). Catalysed by alkaline phosphatase D: A7J05_04940, A7J05_25565, A7J05_26545, A7J05_31940.
  Chorismate => 4-Amino-4-deoxychorismate. Chorismate + L-Glutamine <=> 4-Amino-4-deoxychorismate + L-Glutamate (R01716, EC 2.6.1.85). Catalysed by para-aminobenzoate synthetase component II: A7J05_17815; para-aminobenzoate synthetase component I: A7J05_29360.
  Phylloquinone => Phylloquinol. Phylloquinone + NADH + H+ <=> Phylloquinol + NAD+ (R03816, EC 1.6.5.2). Catalysed by NAD(P)H dehydrogenase (quinone): A7J05_03010; NAD(P)H dehydrogenase (quinone): A7J05_15320.
  Heme => Heme O. Heme + H2O + trans,trans-Farnesyl diphosphate <=> Heme O + Diphosphate (R07411, EC 2.5.1.141). Catalysed by heme o synthase: A7J05_27305.
  Heme O => Heme A. Heme O + H2O + 2 Acceptor <=> Heme A + 2 Reduced acceptor (R07412, EC 1.17.99.9). Catalysed by heme a synthase: A7J05_27320.
  GTP => 7,8-Dihydroneopterin 3'-triphosphate. GTP + H2O <=> 7,8-Dihydroneopterin 3'-triphosphate + Formate (R00424, EC 3.5.4.16). Catalysed by GTP cyclohydrolase IA: A7J05_16305.
  4-Methyl-5-(2-phosphooxyethyl)thiazole + 4-Amino-5-hydroxymethyl-2-methylpyrimidine diphosphate => Thiamin monophosphate. 4-Amino-5-hydroxymethyl-2-methylpyrimidine diphosphate + 4-Methyl-5-(2-phosphooxyethyl)thiazole <=> Diphosphate + Thiamin monophosphate (R03223, EC 2.5.1.3). Catalysed by thiamine-phosphate pyrophosphorylase: A7J05_26360.
  Menaquinone => Menaquinol. Menaquinone + H+ + NADH <=> Menaquinol + NAD+ (R02964, EC 1.6.5.2). Catalysed by NAD(P)H dehydrogenase (quinone): A7J05_03010; NAD(P)H dehydrogenase (quinone): A7J05_15320.
  NAD+ => NADP+. ATP + NAD+ <=> ADP + NADP+ (R00104, EC 2.7.1.23). Catalysed by NAD+ kinase: A7J05_28050.
  Tetrahydrofolate <=> THF-L-glutamate. ATP + Tetrahydrofolate + L-Glutamate <=> ADP + Orthophosphate + THF-L-glutamate (R00942, EC 6.3.2.17). Catalysed by dihydrofolate synthase / folylpolyglutamate synthase: A7J05_24015.
  4-Amino-5-hydroxymethyl-2-methylpyrimidine => 4-Amino-2-methyl-5-(phosphooxymethyl)pyrimidine. ATP + 4-Amino-5-hydroxymethyl-2-methylpyrimidine <=> ADP + 4-Amino-2-methyl-5-(phosphooxymethyl)pyrimidine (R03471, EC 2.7.1.49). Catalysed by hydroxymethylpyrimidine/phosphomethylpyrimidine kinase: A7J05_10975.
  Enzyme N6-(dihydrolipoyl)lysine <=> Enzyme N6-(lipoyl)lysine. Enzyme N6-(dihydrolipoyl)lysine + NAD+ <=> Enzyme N6-(lipoyl)lysine + NADH + H+ (R07618, EC 1.8.1.4). Catalysed by dihydrolipoyl dehydrogenase: A7J05_25980, A7J05_32305.
  L-Methionine => S-Adenosyl-L-methionine. Orthophosphate + Diphosphate + S-Adenosyl-L-methionine <=> ATP + L-Methionine + H2O (R00177, EC 2.5.1.6). Catalysed by S-adenosylmethionine synthetase: A7J05_29700.
  Nicotinamide => Nicotinate. Nicotinamide + H2O <=> Nicotinate + Ammonia (R01268, EC 3.5.1.19). Catalysed by nicotinamidase/pyrazinamidase: A7J05_22340, A7J05_35165.
  Nicotinate => Nicotinate D-ribonucleotide. Nicotinate D-ribonucleotide + Diphosphate + ADP + Orthophosphate <=> Nicotinate + 5-Phospho-alpha-D-ribose 1-diphosphate + ATP + H2O + H+ (R01724, EC 6.3.4.21). Catalysed by nicotinate phosphoribosyltransferase: A7J05_22345.
  Cob(I)alamin => Cobamide coenzyme. ATP + Cob(I)alamin <=> Triphosphate + Cobamide coenzyme (R01492, EC 2.5.1.17). Catalysed by cob(I)alamin adenosyltransferase: A7J05_11940; cob(I)alamin adenosyltransferase: A7J05_27645.
  3-(4-Hydroxyphenyl)pyruvate => Homogentisate. 3-(4-Hydroxyphenyl)pyruvate + Oxygen <=> Homogentisate + CO2 (R02521, EC 1.13.11.27). Catalysed by 4-hydroxyphenylpyruvate dioxygenase: A7J05_22285.
  L-Cysteine => [Enzyme]-S-sulfanylcysteine. [Enzyme]-cysteine + L-Cysteine <=> [Enzyme]-S-sulfanylcysteine + L-Alanine (R07460, EC 2.8.1.7). Catalysed by cysteine desulfurase: A7J05_09575, A7J05_11400, A7J05_26090.
  Octanoic acid => [Lipoyl-carrier protein E2]-N6-octanoyl-L-lysine. ATP + Octanoic acid + Lipoyl-carrier protein E2 <=> [Lipoyl-carrier protein E2]-N6-octanoyl-L-lysine + AMP + Diphosphate (R12429, EC 6.3.1.20). Catalysed by lipoate---protein ligase: A7J05_06690.
  THF-polyglutamate <=> THF-polyglutamate. ATP + THF-polyglutamate(n) + L-Glutamate <=> ADP + Orthophosphate + THF-polyglutamate(n+1) (R04241, EC 6.3.2.17). Catalysed by dihydrofolate synthase / folylpolyglutamate synthase: A7J05_24015.

## Other genes on the map
  A7J05_16295: 2-amino-4-hydroxy-6-hydroxymethyldihydropteridine diphosphokinase [K00950; EC 2.7.6.3]

## Modules complete in this genome
  Riboflavin biosynthesis, plants and bacteria, GTP => riboflavin/FMN/FAD (M00125)
  Adenine ribonucleotide biosynthesis, IMP => ADP,ATP (M00049)
  Pyrimidine ribonucleotide biosynthesis, UMP => UDP/UTP,CDP/CTP (M00052)
  NAD biosynthesis, aspartate => quinolinate => NAD (M00115)
  Coenzyme A biosynthesis, pantothenate => CoA (M00120)
  Cobalamin biosynthesis, cobyrinate a,c-diamide => cobalamin (M00122)
  Biotin biosynthesis, pimeloyl-ACP/CoA => biotin (M00123)
  Siroheme biosynthesis, glutamyl-tRNA => siroheme (M00846)
  Lipoic acid biosynthesis, plants and bacteria, octanoyl-ACP => dihydrolipoyl-E2/H (M00881)
  Heme biosynthesis, bacteria, glutamyl-tRNA => coproporphyrin III => heme (M00926)
  Pyridoxal phosphate biosynthesis, R5P + glyceraldehyde-3P + glutamine => pyridoxal-P (M00916)
  Menaquinone biosynthesis, futalosine pathway (M00930)
